A KEGG organism pathway
Organism: Synechococcus sp. CC9605 (Prokaryotes > Bacteria > Cyanobacteriota > Synechococcus)
Derived from the reference map by orthology, which does not show that the pathway is active here.

Reaction sequence 1:
1. beta-D-Glucose 6-phosphate => D-Glucono-1,5-lactone 6-phosphate. beta-D-Glucose 6-phosphate + NADP+ <=> D-Glucono-1,5-lactone 6-phosphate + NADPH + H+ (R02736, EC 1.1.1.363, 1.1.1.49). Catalysed by glucose-6-phosphate 1-dehydrogenase: Syncc9605_1918. Alternatively: beta-D-Glucose 6-phosphate + NAD+ <=> D-Glucono-1,5-lactone 6-phosphate + NADH + H+ (R10907, EC 1.1.1.363). Catalysed by glucose-6-phosphate 1-dehydrogenase: Syncc9605_1918.
2. D-Glucono-1,5-lactone 6-phosphate => 6-Phospho-D-gluconate. D-Glucono-1,5-lactone 6-phosphate + H2O <=> 6-Phospho-D-gluconate (R02035, EC 3.1.1.31). Catalysed by 6-phosphogluconolactonase: Syncc9605_1257.
3. 6-Phospho-D-gluconate => D-Ribulose 5-phosphate. 6-Phospho-D-gluconate + NADP+ <=> D-Ribulose 5-phosphate + CO2 + NADPH + H+ (R01528, EC 1.1.1.44). Catalysed by 6-phosphogluconate dehydrogenase: Syncc9605_1256. Alternatively: 6-Phospho-D-gluconate + NAD+ <=> D-Ribulose 5-phosphate + CO2 + NADH + H+ (R10221, EC 1.1.1.343). Catalysed by 6-phosphogluconate dehydrogenase: Syncc9605_1256.
4. D-Ribulose 5-phosphate <=> D-Xylulose 5-phosphate (R01529, EC 5.1.3.1). Catalysed by ribulose-phosphate 3-epimerase: Syncc9605_1252.
5. From the product of step 3: D-Ribulose 5-phosphate <=> D-Ribose 5-phosphate. D-Ribose 5-phosphate <=> D-Ribulose 5-phosphate (R01056, EC 5.3.1.6). Catalysed by ribose 5-phosphate isomerase A: Syncc9605_2071.
6. D-Ribose 5-phosphate + D-Xylulose 5-phosphate <=> Sedoheptulose 7-phosphate + D-Glyceraldehyde 3-phosphate. Sedoheptulose 7-phosphate + D-Glyceraldehyde 3-phosphate <=> D-Ribose 5-phosphate + D-Xylulose 5-phosphate (R01641, EC 2.2.1.1). Catalysed by transketolase: Syncc9605_0124.
7. Sedoheptulose 7-phosphate + D-Glyceraldehyde 3-phosphate <=> D-Erythrose 4-phosphate + D-Fructose 6-phosphate (R08575, EC 2.2.1.2). Catalysed by transaldolase: Syncc9605_0705.
8. D-Erythrose 4-phosphate + D-Xylulose 5-phosphate <=> D-Fructose 6-phosphate + D-Glyceraldehyde 3-phosphate. D-Fructose 6-phosphate + D-Glyceraldehyde 3-phosphate <=> D-Erythrose 4-phosphate + D-Xylulose 5-phosphate (R01067, EC 2.2.1.1). Catalysed by transketolase: Syncc9605_0124.
9. D-Fructose 6-phosphate <=> alpha-D-Glucose 6-phosphate. alpha-D-Glucose 6-phosphate <=> D-Fructose 6-phosphate (R13199, EC 5.3.1.9). Catalysed by glucose-6-phosphate isomerase: Syncc9605_1381.
10. alpha-D-Glucose 6-phosphate <=> beta-D-Glucose 6-phosphate (R02739, EC 5.3.1.9). Catalysed by glucose-6-phosphate isomerase: Syncc9605_1381.

Further reactions:
D-Fructose 1,6-bisphosphate <=> D-Glyceraldehyde 3-phosphate. D-Fructose 1,6-bisphosphate <=> Glycerone phosphate + D-Glyceraldehyde 3-phosphate (R01068, EC 4.1.2.13). Catalysed by fructose-bisphosphate aldolase, class II: Syncc9605_1857.
2-Dehydro-3-deoxy-6-phospho-D-gluconate <=> D-Glyceraldehyde 3-phosphate + Pyruvate (R05605, EC 4.1.2.14). Catalysed by 2-dehydro-3-deoxyphosphogluconate aldolase / (4S)-4-hydroxy-2-oxoglutarate aldolase: Syncc9605_0302.
D-Ribose 5-phosphate <=> 5-Phospho-alpha-D-ribose 1-diphosphate. ATP + D-Ribose 5-phosphate <=> AMP + 5-Phospho-alpha-D-ribose 1-diphosphate (R01049, EC 2.7.6.1). Catalysed by ribose-phosphate pyrophosphokinase: Syncc9605_1610.
D-Fructose 1,6-bisphosphate => D-Fructose 6-phosphate. D-Fructose 1,6-bisphosphate + H2O <=> D-Fructose 6-phosphate + Orthophosphate (R00762, EC 3.1.3.11). Catalysed by fructose-1,6-bisphosphatase II / sedoheptulose-1,7-bisphosphatase: Syncc9605_1253.
alpha-D-Glucose 6-phosphate <=> beta-D-Fructose 6-phosphate (R02740, EC 5.3.1.9). Catalysed by glucose-6-phosphate isomerase: Syncc9605_1381.
D-Ribose <=> D-Ribose 5-phosphate. ATP + D-Ribose <=> ADP + D-Ribose 5-phosphate (R01051, EC 2.7.1.15). Catalysed by ribokinase: Syncc9605_1746.
alpha-D-Ribose 1-phosphate <=> D-Ribose 5-phosphate (R01057, EC 5.4.2.2). Catalysed by phosphoglucomutase: Syncc9605_2297.
2-Deoxy-D-ribose 5-phosphate <=> D-Glyceraldehyde 3-phosphate. 2-Deoxy-D-ribose 5-phosphate <=> D-Glyceraldehyde 3-phosphate + Acetaldehyde (R01066, EC 4.1.2.4). Catalysed by deoxyribose-phosphate aldolase: Syncc9605_2014.
Deoxyribose <=> 2-Deoxy-D-ribose 5-phosphate. 2-Deoxy-D-ribose 5-phosphate + ADP <=> Deoxyribose + ATP (R02750, EC 2.7.1.15). Catalysed by ribokinase: Syncc9605_1746.

This pathway is Pentose phosphate pathway - Synechococcus sp. CC9605.
KEGG pathway syd00030
Class: Metabolism > Carbohydrate metabolism

Modules complete in this genome:
Pentose phosphate pathway (Pentose phosphate cycle) (M00004)
PRPP biosynthesis, ribose-5P => PRPP (M00005)
Pentose phosphate pathway, oxidative phase, glucose-6P => ribulose-5P (M00006)
Pentose phosphate pathway, non-oxidative phase, fructose-6P => ribose-5P (M00007)
